One subsystem of Actinoplanes_sp_OR16_lcp (mifne/co-cultivation-metabolic-atlas), a genome-scale metabolic model of Actinoplanes sp. OR16: 112 reactions and 107 genes.
The model file names no subsystems; reactions are grouped by the subsystem or pathway that their identifiers have in BiGG, VMH, KEGG or MetaCyc, so a group may be only a fragment of its pathway.

reaction | equation | compartment | EC | gene rule | PMID
2',3'-cyclic-nucleotide phosphodiesterase (UMP) (periplasm) | 2',3'-Cyclic UMP + H2O -> 3 UMP + H+ | periplasm | 3.1.4.16 | ACTI_33920 | -
3'-nucleotidase (UMP) (periplasm) | 3 UMP + H2O -> Phosphate + Uridine | periplasm | 3.1.3.6 | ACTI_33920 | -
2',3'-cyclic-nucleotide phosphodiesterase (CMP) (periplasm) | 2',3'-Cyclic CMP + H2O -> 3 CMP + H+ | periplasm | 3.1.4.16 | ACTI_33920 | -
3'-nucleotidase (CMP) (periplasm) | 3 CMP + H2O -> Cytidine + Phosphate | periplasm | 3.1.3.6 | ACTI_33920 | -
2',3'-cyclic-nucleotide phosphodiesterase (AMP) (periplasm) | 2',3'-Cyclic AMP + H2O -> 3 AMP + H+ | periplasm | 3.1.4.16 | ACTI_33920 | -
3'-nucleotidase (AMP) (periplasm) | 3 AMP + H2O -> Adenosine + Phosphate | periplasm | 3.1.3.6 | ACTI_33920 | -
2',3'-cyclic-nucleotide phosphodiesterase (GMP) (periplasm) | 2',3'-Cyclic GMP + H2O -> Guanosine 3 phosphate + H+ | periplasm | 3.1.4.16 | ACTI_33920 | -
3'-nucleotidase (GMP) (periplasm) | Guanosine 3 phosphate + H2O -> Guanosine + Phosphate | periplasm | 3.1.3.6 | ACTI_33920 | -
Adenylate kinase | AMP + ATP <-> 2 ADP | cytosol | 2.7.4.3 | ACTI_01250 or ACTI_27030 or ACTI_61890 | -
Adentylate kinase (GTP) | AMP + GTP <-> ADP + GDP | cytosol | 2.7.4.10, 2.7.4.4 | ACTI_01250 or ACTI_27030 | -
Adenylate cyclase | ATP -> CAMP + Diphosphate | cytosol | 4.6.1.1 | ACTI_04660 or ACTI_21750 or ACTI_49560 or ACTI_78180 | -
3',5'-cyclic-nucleotide phosphodiesterase | CAMP + H2O -> AMP + H+ | cytosol | 3.1.4.17, 3.1.4.53 | ACTI_39840 or ACTI_66460 or ACTI_80980 | -
ADPribose diphosphatase | ADPribose + H2O -> AMP + 2 H+ + Alpha-D-Ribose 5-phosphate | cytosol | 3.6.1.13 | ACTI_00940 or ACTI_11400 or ACTI_16900 or ACTI_53620 | -
Ap4A synthetase | 2 ATP + H+ -> P1,P4-Bis(5'-adenosyl) tetraphosphate + Diphosphate | cytosol | 2.7.7 | ACTI_17800 | -
Ap4A hydrolase | P1,P4-Bis(5'-adenosyl) tetraphosphate + H2O -> 2 ADP + 2 H+ | cytosol | 3.6.1.41 | ACTI_22390 or ACTI_28770 | -
ATP amine hydrolysis (spontaneous) | ATP + H2O + H+ -> ITP + Ammonium | cytosol | 3.5.4.17, 3.5.4.18 | none (spontaneous) | -
Adentylate kinase (ITP) | AMP + ITP <-> ADP + IDP | cytosol | - | ACTI_01250 or ACTI_27030 | -
Nucleoside-triphosphatase (ITP) | H2O + ITP -> H+ + IDP + Phosphate | cytosol | 3.6.1.5 | ACTI_13170 | -
Nucleoside triphosphate pyrophosphorylase (itp) | H2O + ITP -> H+ + IMP + Diphosphate | cytosol | 3.6.1.-, 3.6.1.8, 3.6.1.9 | ACTI_28360 or ACTI_30130 | -
5'-nucleotidase (IMP) | H2O + IMP -> Inosine + Phosphate | cytosol | 3.1.3.5, 3.1.3.99 | ACTI_27900 or ACTI_33970 or ACTI_68640 | -
Purine-nucleoside phosphorylase (Inosine) | Inosine + Phosphate <-> Hypoxanthine + Alpha-D-Ribose 1-phosphate | cytosol | 2.4.2.1, 2.4.2.15 | ACTI_18670 | -
Hypoxanthine dehydrogenase | H2O + Hypoxanthine + NAD+ -> H+ + NADH + Xanthine | cytosol | 1.17.1.4 | ACTI_57470 or ACTI_57490 or ACTI_72890 or ACTI_72900 or ACTI_82350 or ACTI_82400 | -
Purine-nucleoside phosphorylase (Xanthosine) | Phosphate + Xanthosine <-> Alpha-D-Ribose 1-phosphate + Xanthine | cytosol | 2.4.2.-, 2.4.2.1 | ACTI_18670 | -
Purine-nucleoside phosphorylase (Adenosine) | Adenosine + Phosphate <-> Adenine + Alpha-D-Ribose 1-phosphate | cytosol | 2.4.2.1 | ACTI_18670 | -
Adenine deaminase | Adenine + H2O + H+ -> Hypoxanthine + Ammonium | cytosol | 3.5.4.2 | ACTI_03270 or ACTI_19540 | -
Hypoxanthine phosphoribosyltransferase (Hypoxanthine) | Hypoxanthine + 5-Phospho-alpha-D-ribose 1-diphosphate -> IMP + Diphosphate | cytosol | 2.4.2.8 | ACTI_18140 | -
Purine-nucleoside phosphorylase (Deoxyinosine) | Deoxyinosine + Phosphate <-> 2-Deoxy-D-ribose 1-phosphate + Hypoxanthine | cytosol | 2.4.2.1, 2.4.2.4 | ACTI_18670 | -
Deoxyuridine phosphorylase | Deoxyuridine + Phosphate <-> 2-Deoxy-D-ribose 1-phosphate + Uracil | cytosol | 2.4.2.1, 2.4.2.2, 2.4.2.3, 2.4.2.4 | ACTI_18670 | -
Purine-nucleoside phosphorylase (Deoxyadenosine) | Deoxyadenosine + Phosphate <-> 2-Deoxy-D-ribose 1-phosphate + Adenine | cytosol | 2.4.2.1 | ACTI_18670 | -
Purine-nucleoside phosphorylase (Deoxyguanosine) | Deoxyguanosine + Phosphate <-> 2-Deoxy-D-ribose 1-phosphate + Guanine | cytosol | 2.4.2.1, 2.4.2.4 | ACTI_18670 | -
Thymidine phosphorylase | Phosphate + Thymidine <-> 2-Deoxy-D-ribose 1-phosphate + Thymine | cytosol | 2.4.2.2, 2.4.2.4 | ACTI_14800 | -
Guanine deaminase | Guanine + H2O + H+ -> Ammonium + Xanthine | cytosol | 3.5.4.3 | ACTI_57690 | -
Xanthine dehydrogenase | H2O + NAD+ + Xanthine -> H+ + NADH + Urate | cytosol | 1.17.1.4 | ACTI_50050 or ACTI_57470 or ACTI_57490 or ACTI_72900 or ACTI_82350 or ACTI_82400 | -
Xanthine phosphoribosyltransferase | 5-Phospho-alpha-D-ribose 1-diphosphate + Xanthine -> Diphosphate + Xanthosine 5'-phosphate | cytosol | 2.4.2.22, 2.4.2.8 | ACTI_18140 | -
5'-nucleotidase (XMP) | H2O + Xanthosine 5'-phosphate -> Phosphate + Xanthosine | cytosol | 3.1.3.5 | ACTI_27900 or ACTI_33920 or ACTI_33970 | -
Guanine phosphoribosyltransferase | Guanine + 5-Phospho-alpha-D-ribose 1-diphosphate -> GMP + Diphosphate | cytosol | 2.4.2.22, 2.4.2.7, 2.4.2.8 | ACTI_03000 or ACTI_18140 or ACTI_21960 | -
Guanylate kinase (GMP:ATP) | ATP + GMP <-> ADP + GDP | cytosol | 2.7.4.8 | ACTI_02280 | -
5'-nucleotidase (GMP) | GMP + H2O -> Guanosine + Phosphate | cytosol | 3.1.3.5 | ACTI_27900 or ACTI_33920 or ACTI_33970 or ACTI_38310 or ACTI_68640 | -
Purine-nucleoside phosphorylase (Guanosine) | Guanosine + Phosphate <-> Guanine + Alpha-D-Ribose 1-phosphate | cytosol | 2.4.2.1, 2.4.2.15 | ACTI_18670 | -
Adenine phosphoribosyltransferase | Adenine + 5-Phospho-alpha-D-ribose 1-diphosphate -> AMP + Diphosphate | cytosol | 2.4.2.7, 2.4.2.8 | ACTI_03000 or ACTI_21960 | -
Dihydrouracil dehydrogenase (NAD) | 5,6-dihydrouracil + NAD+ <-> H+ + NADH + Uracil | cytosol | 1.3.1.1 | - | -
Uracil phosphoribosyltransferase | 5-Phospho-alpha-D-ribose 1-diphosphate + Uracil -> Diphosphate + UMP | cytosol | 2.4.2.9 | ACTI_02370 or ACTI_14660 | -
5'-nucleotidase (UMP) | H2O + UMP -> Phosphate + Uridine | cytosol | 3.1.3.5 | ACTI_27900 or ACTI_33920 or ACTI_33970 or ACTI_38030 or ACTI_38310 or ACTI_59000 | -
UMP kinase | ATP + UMP <-> ADP + UDP | cytosol | 2.7.4.14, 2.7.4.22, 2.7.4.4 | ACTI_00340 and ACTI_10250 | -
Cytosine deaminase | Cytosine + H2O + H+ -> Ammonium + Uracil | cytosol | 3.5.4.1 | ACTI_18680 | -
Cytidylate kinase (CMP) | ATP + CMP <-> ADP + CDP | cytosol | 2.7.4.14, 2.7.4.25 | ACTI_00340 | -
Nucleoside-diphosphate kinase (ATP:CDP) | ATP + CDP <-> ADP + CTP | cytosol | 2.7.4.6 | ACTI_01250 or ACTI_27030 or ACTI_32120 | -
Nucleoside-triphosphatase (CTP) | CTP + H2O -> CDP + H+ + Phosphate | cytosol | 3.6.1.15, 3.6.1.5 | ACTI_13170 or ACTI_30120 | -
Ribonucleoside-diphosphate reductase (CDP) | CDP + Reduced thioredoxin -> DCDP + H2O + Oxidized thioredoxin | cytosol | 1.17.4.1 | ACTI_09220 or ACTI_21180 or ACTI_40540 or ACTI_55450 or (ACTI_15570 and ACTI_40540) or (ACTI_40530 and ACTI_40540) or (ACTI_11770 and ACTI_40530 and ACTI_40540) or (ACTI_21180 and ACTI_40530 and ACTI_40540) or (ACTI_40530 and ACTI_40540 and ACTI_55450) | -
Cytidylate kinase (dCMP) | ATP + DCMP <-> ADP + DCDP | cytosol | 2.7.4.13, 2.7.4.14, 2.7.4.25 | ACTI_00340 | -
Nucleoside-diphosphate kinase (ATP:dCDP) | ATP + DCDP <-> ADP + DCTP | cytosol | 2.7.4.6 | ACTI_01250 or ACTI_27030 or ACTI_32120 | -
DCTP deaminase | DCTP + H2O + H+ -> DUTP + Ammonium | cytosol | 3.5.4.13 | ACTI_21940 or ACTI_75790 | -
DUTP diphosphatase | DUTP + H2O -> DUMP + H+ + Diphosphate | cytosol | 3.6.1.-, 3.6.1.23, 3.6.1.9 | ACTI_08820 or ACTI_27770 or ACTI_58830 | -
5'-nucleotidase (dUMP) | DUMP + H2O -> Deoxyuridine + Phosphate | cytosol | 3.1.3.5, 3.1.3.89 | ACTI_33920 or ACTI_33970 or ACTI_38030 or ACTI_59000 | -
Deoxyuridine kinase (ATP:Deoxyuridine) | ATP + Deoxyuridine -> ADP + DUMP + H+ | cytosol | 2.7.1.145, 2.7.1.21 | ACTI_57930 or ACTI_81500 | -
Thymidylate synthase | DUMP + 5,10-Methylenetetrahydrofolate -> 7,8-Dihydrofolate + DTMP | cytosol | 2.1.1.45 | ACTI_08530 | -
DTMP kinase | ATP + DTMP <-> ADP + DTDP | cytosol | 2.7.4.12, 2.7.4.13, 2.7.4.9 | ACTI_24120 or ACTI_31170 | -
Nucleoside-diphosphate kinase (ATP:dTDP) | ATP + DTDP <-> ADP + DTTP | cytosol | 2.7.4.6 | ACTI_01250 or ACTI_27030 or ACTI_32120 | -
Nucleoside triphosphate pyrophosphorylase (dttp) | DTTP + H2O -> DTMP + H+ + Diphosphate | cytosol | 3.6.1.19, 3.6.1.9 | ACTI_14480 or ACTI_27770 or ACTI_28360 or ACTI_40940 or ACTI_58830 or ACTI_65290 | -
5'-nucleotidase (dTMP) | DTMP + H2O -> Phosphate + Thymidine | cytosol | 3.1.3.35, 3.1.3.5, 3.1.3.89 | ACTI_27900 or ACTI_33920 or ACTI_33970 or ACTI_38030 or ACTI_59000 | -
Thymidine kinase (ATP:thymidine) | ATP + Thymidine -> ADP + DTMP + H+ | cytosol | 2.7.1.145, 2.7.1.21 | ACTI_31170 or ACTI_57930 or ACTI_81500 | -
Nucleoside-diphosphate kinase (ATP:dUDP) | ATP + DUDP <-> ADP + DUTP | cytosol | 2.7.4.6 | ACTI_01250 or ACTI_27030 or ACTI_32120 | -
Nucleoside triphosphate pyrophosphorylase (dctp) | DCTP + H2O -> DCMP + H+ + Diphosphate | cytosol | 3.6.1.12, 3.6.1.65, 3.6.1.9 | ACTI_27770 or ACTI_28360 or ACTI_40940 or ACTI_51990 or ACTI_58830 or ACTI_65290 or ACTI_76120 | -
5'-nucleotidase (dCMP) | DCMP + H2O -> Deoxycytidine + Phosphate | cytosol | 3.1.3.5, 3.1.3.89 | ACTI_27900 or ACTI_33920 or ACTI_33970 | -
Deoxycytidine deaminase | Deoxycytidine + H2O + H+ -> Deoxyuridine + Ammonium | cytosol | 3.5.4.5 | - | -
Ribonucleoside-diphosphate reductase (CDP) (glutaredoxin) | CDP + Glutaredoxin (reduced) -> DCDP + Glutaredoxin (oxidized) + H2O | cytosol | - | ACTI_40540 | -
Nucleoside triphosphate pyrophosphorylase (ctp) | CTP + H2O -> CMP + H+ + Diphosphate | cytosol | 3.6.1.65, 3.6.1.8, 3.6.1.9 | ACTI_14000 or ACTI_28360 or ACTI_51990 or ACTI_65290 or ACTI_76120 | -
Diguanylate cyclase | 2 GTP -> Cyclic diguanosine monophosphate + 2 Diphosphate | cytosol | - | ACTI_01500 or ACTI_06850 or ACTI_08330 or ACTI_15410 or ACTI_16110 or ACTI_18940 or ACTI_25200 or ACTI_40710 or ACTI_49110 or ACTI_51020 or ACTI_56070 or ACTI_57160 or ACTI_57460 or ACTI_67150 or ACTI_70600 or ACTI_77260 or ACTI_78170 | -
GTP diphosphohydrolase | GTP + 2 H2O -> GMP + 2 H+ + 2 Phosphate | cytosol | 3.6.1.5 | ACTI_02990 | -
GTP amine hydrolysis (spontaneous) | GTP + H2O + H+ -> Ammonium + XTP | cytosol | - | none (spontaneous) | -
Nucleoside triphosphate pyrophosphorylase (xtp) | H2O + XTP -> H+ + Diphosphate + Xanthosine 5'-phosphate | cytosol | 3.6.1.-, 3.6.1.66 | ACTI_30130 | -
Guanylate cyclase | GTP -> 3',5'-Cyclic GMP + Diphosphate | cytosol | 4.6.1.1, 4.6.1.2 | ACTI_01500 or ACTI_21750 or ACTI_42500 or ACTI_49110 or ACTI_49560 or ACTI_57460 | -
3',5'-cyclic-nucleotide phosphodiesterase | 3',5'-Cyclic GMP + H2O -> GMP + H+ | cytosol | 3.1.4.17, 3.1.4.35 | ACTI_29900 or ACTI_39840 or ACTI_66460 or ACTI_80980 | -
Linear diguanylate phosphodiesterase | 5-Phosphoguanylyl(3->5)guanosine + H2O -> 2 GMP + H+ | cytosol | - | ACTI_28850 | -
Nucleoside diphosphatase  GDP | GDP + H2O -> GMP + H+ + Phosphate | cytosol | 3.6.1.42, 3.6.1.5, 3.6.1.6 | ACTI_76120 | -
Nucleoside-diphosphate kinase (ATP:GDP) | ATP + GDP <-> ADP + GTP | cytosol | 2.7.4.6 | ACTI_01250 or ACTI_27030 or ACTI_32120 | -
Nucleoside-diphosphate kinase (ATP:UDP) | ATP + UDP <-> ADP + UTP | cytosol | 2.7.4.6 | ACTI_01250 or ACTI_27030 or ACTI_32120 | -
Nucleoside triphosphate pyrophosphorylase (utp) | H2O + UTP -> H+ + Diphosphate + UMP | cytosol | 3.6.1.8, 3.6.1.9 | ACTI_14480 or ACTI_28360 | -
Nicotinate-nucleotide adenylyltransferase | ATP + H+ + Nicotinate D-ribonucleotide <-> Deamino-NAD+ + Diphosphate | cytosol | 2.7.7.1, 2.7.7.18 | ACTI_32370 or ACTI_53620 | -
5'-nucleotidase (UMP) | H2O + UMP -> Phosphate + Uridine | periplasm | 3.1.3.5 | ACTI_25820 | -
5'-nucleotidase (CMP) | CMP + H2O -> Cytidine + Phosphate | cytosol | 3.1.3.5, 3.1.3.91 | ACTI_27900 or ACTI_33920 or ACTI_33970 or ACTI_38310 | -
Cytidine deaminase | Cytidine + H2O + H+ -> Ammonium + Uridine | cytosol | 3.5.4.5 | ACTI_14810 | -
5'-nucleotidase (CMP) | CMP + H2O -> Cytidine + Phosphate | periplasm | 3.1.3.5, 3.1.3.91 | ACTI_25820 | -
5'-nucleotidase (AMP) | AMP + H2O -> Adenosine + Phosphate | cytosol | 3.1.3.5 | ACTI_27900 or ACTI_33920 or ACTI_33970 or ACTI_38310 or ACTI_68640 | -
Adenosine deaminase | Adenosine + H2O + H+ -> Inosine + Ammonium | cytosol | 3.5.4.4 | ACTI_03270 or ACTI_14770 or ACTI_18680 or ACTI_67590 | -
Adenosine kinase | Adenosine + ATP -> ADP + AMP + H+ | cytosol | 2.7.1.20, 2.7.1.74 | ACTI_01250 or ACTI_27030 or ACTI_35130 | -
5'-nucleotidase (AMP) | AMP + H2O -> Adenosine + Phosphate | periplasm | 3.1.3.5 | ACTI_25820 | -
5'-nucleotidase (GMP) | GMP + H2O -> Guanosine + Phosphate | periplasm | 3.1.3.5 | ACTI_25820 | -
Nucleoside-triphosphatase (GTP) | GTP + H2O -> GDP + H+ + Phosphate | cytosol | 3.6.1.15, 3.6.1.5, 3.6.5.1, 3.6.5.2, 3.6.5.3, 3.6.5.4, 3.6.5.5, 3.6.5.6 | ACTI_09260 or ACTI_11820 or ACTI_13170 or ACTI_26790 or ACTI_83730 or (ACTI_26800 and ACTI_83040) | -
Nucleoside triphosphate pyrophosphorylase (gtp) | GTP + H2O -> GMP + H+ + Diphosphate | cytosol | 3.6.1.-, 3.6.1.8, 3.6.1.9 | ACTI_27770 or ACTI_28360 | -
Nucleoside triphosphate pyrophosphorylase (atp) | ATP + H2O -> AMP + H+ + Diphosphate | cytosol | 3.6.1.8, 3.6.1.9 | ACTI_28360 | -
Nucleoside triphosphate tripolyhydrolase | GTP + H2O -> Guanosine + Inorganic triphosphate | cytosol | - | ACTI_33130 | -
Pyruvate kinase(3) | GDP + H+ + Phosphoenolpyruvate -> GTP + Pyruvate | cytosol | 2.7.1.40 | - | -
Ribonucleoside-diphosphate reductase (ADP) | ADP + Reduced thioredoxin -> DADP + H2O + Oxidized thioredoxin | cytosol | 1.17.4.1 | ACTI_09220 or ACTI_21180 or ACTI_40540 or ACTI_55450 or (ACTI_15570 and ACTI_40540) or (ACTI_40530 and ACTI_40540) or (ACTI_11770 and ACTI_40530 and ACTI_40540) or (ACTI_21180 and ACTI_40530 and ACTI_40540) or (ACTI_40530 and ACTI_40540 and ACTI_55450) | -
Deoxyadenylate kinase | ATP + DAMP <-> ADP + DADP | cytosol | 2.7.4.11, 2.7.4.13, 2.7.4.3 | ACTI_01250 or ACTI_27030 or ACTI_61890 | -
Nucleoside-diphosphate kinase (ATP:dADP) | ATP + DADP <-> ADP + DATP | cytosol | 2.7.4.6 | ACTI_01250 or ACTI_27030 or ACTI_32120 | -
DATP amine hydrolysis (spontaneous) | DATP + H2O + H+ -> DITP(4-) + Ammonium | cytosol | - | none (spontaneous) | -
Nucleoside triphosphate pyrophosphorylase (ditp) | DITP(4-) + H2O -> DIMP C10H12N4O7P + H+ + Diphosphate | cytosol | 3.6.1.-, 3.6.1.66 | ACTI_28360 or ACTI_30130 | -
5'-nucleotidase (dIMP) | DIMP C10H12N4O7P + H2O -> Deoxyinosine + Phosphate | cytosol | - | ACTI_33970 or ACTI_68640 | -
Nucleoside triphosphate pyrophosphorylase (datp) | DATP + H2O -> DAMP + H+ + Diphosphate | cytosol | 3.6.1.19, 3.6.1.9 | ACTI_11400 or ACTI_28360 or ACTI_40940 or ACTI_76120 | -
5'-nucleotidase (dAMP) | DAMP + H2O -> Deoxyadenosine + Phosphate | cytosol | 3.1.3.5, 3.1.3.89 | ACTI_27900 or ACTI_33920 or ACTI_33970 | -
Deoxyadenosine deaminase | Deoxyadenosine + H2O + H+ -> Deoxyinosine + Ammonium | cytosol | 3.5.4.4 | ACTI_03270 or ACTI_67590 | -
Ribonucleoside-diphosphate reductase (ADP) (glutaredoxin) | ADP + Glutaredoxin (reduced) -> DADP + Glutaredoxin (oxidized) + H2O | cytosol | - | ACTI_40540 | -
Ribonucleoside-diphosphate reductase (GDP) | GDP + Reduced thioredoxin -> DGDP + H2O + Oxidized thioredoxin | cytosol | 1.17.4.1 | ACTI_09220 or ACTI_21180 or ACTI_40540 or ACTI_55450 or (ACTI_15570 and ACTI_40540) or (ACTI_40530 and ACTI_40540) or (ACTI_11770 and ACTI_40530 and ACTI_40540) or (ACTI_21180 and ACTI_40530 and ACTI_40540) or (ACTI_40530 and ACTI_40540 and ACTI_55450) | -
Deoxyguanylate kinase (dGMP:ATP) | ATP + DGMP <-> ADP + DGDP | cytosol | 2.7.4.12, 2.7.4.13, 2.7.4.8 | ACTI_02280 | -
Nucleoside-diphosphate kinase (ATP:dGDP) | ATP + DGDP <-> ADP + DGTP | cytosol | 2.7.4.6 | ACTI_01250 or ACTI_27030 or ACTI_32120 | -
Nucleoside triphosphate pyrophosphorylase (dgtp) | DGTP + H2O -> DGMP + H+ + Diphosphate | cytosol | 3.6.1.-, 3.6.1.19, 3.6.1.9 | ACTI_27770 or ACTI_28360 | -
5'-nucleotidase (dGMP) | DGMP + H2O -> Deoxyguanosine + Phosphate | cytosol | 3.1.3.5, 3.1.3.89 | ACTI_27900 or ACTI_33920 or ACTI_33970 or ACTI_68640 | -
Nucleoside triphosphate tripolyhydrolase | DGTP + H2O -> Deoxyguanosine + Inorganic triphosphate | cytosol | 3.1.5.1 | ACTI_33130 | -
Ribonucleoside-diphosphate reductase (GDP) (glutaredoxin) | GDP + Glutaredoxin (reduced) -> DGDP + Glutaredoxin (oxidized) + H2O | cytosol | - | ACTI_40540 | -
Ribonucleoside-diphosphate reductase (UDP) | Reduced thioredoxin + UDP -> DUDP + H2O + Oxidized thioredoxin | cytosol | 1.17.4.1 | ACTI_09220 or ACTI_21180 or ACTI_28360 or ACTI_40540 or ACTI_55450 or (ACTI_15570 and ACTI_40540) or (ACTI_40530 and ACTI_40540) or (ACTI_11770 and ACTI_40530 and ACTI_40540) or (ACTI_21180 and ACTI_40530 and ACTI_40540) or (ACTI_40530 and ACTI_40540 and ACTI_55450) | -
Ribonucleoside-diphosphate reductase (UDP) (glutaredoxin) | Glutaredoxin (reduced) + UDP -> DUDP + Glutaredoxin (oxidized) + H2O | cytosol | - | ACTI_40540 | -

Subsystem: Nucleotide Salvage Pathway